SR_LR_Cellulose (itsamit/BovineGut): Nitrogen metabolism
Organism: an organism or community that the file does not name
5 reactions and 4 genes.
The model file names no subsystems; reactions are grouped by the subsystem or pathway that their identifiers have in BiGG, VMH, KEGG or MetaCyc, so a group may be only a fragment of its pathway.

- H2O + NAD + NH3 <-> Hydroxylamine + NADH + 2 H+ in the c0sr. ammonia NAD plus oxidoreductase (EC 1.7.1.10, 1.7.99.1), encoded by fig|6666666.1104745.peg.2018.
- 2 H2O + NH3 + 6 Cytochrome c3+ <-> Nitrite + 8 H+ + 6 Cytochrome c2+ in the c0sr. ammonia:ferricytochrome-c oxidoreductase (EC 1.7.2.2), encoded by fig|6666666.1104745.peg.2091.
- N2 + 16 H2O + 16 ATP + 8 Reducedferredoxin <-> 16 ADP + 16 Phosphate + 2 NH3 + 6 H+ + 8 Oxidizedferredoxin + H2 in the c0sr. reduced ferredoxin:dinitrogen oxidoreductase (ATP-hydrolysing) (EC 1.18.6.1), encoded by fig|6666666.1104745.peg.1327.
- Nitrite + H2O + NADP <-> Nitrate + NADPH + H+ in the c0lr. nitrite NADP plus oxidoreductase (EC 1.7.1.2, 1.7.1.3), encoded by fig|6666666.1104740.peg.1861.
- 16 ATP + N2 + 8 Reducedferredoxin + 16 H2O <-> 16 ADP + 16 Phosphate + 2 NH3 + 6 H+ + 8 Oxidizedferredoxin in the c0lr. reduced ferredoxin:dinitrogen oxidoreductase (ATP-hydrolysing) (EC 1.18.6.1), no gene assigned.